Pathway: Nicotinate and nicotinamide metabolism - Clostridium felsineum DSM 793
KEGG pathway caun00760
Organism: Clostridium felsineum DSM 793 (Prokaryotes > Bacteria > Clostridia > Clostridium)
The steps and any description are KEGG's general ones. This genome's genes are matched to them by orthology.
Class: Metabolism > Metabolism of cofactors and vitamins

[NAD biosynthesis, aspartate => quinolinate => NAD (module M00115, complete in this genome)]
1. L-Aspartate => Iminoaspartate. L-Aspartate + Oxygen <=> Iminoaspartate + Hydrogen peroxide (R00481, EC 1.4.3.16). Catalysed by L-aspartate oxidase: nadB (CLAUR_013330).
2. Iminoaspartate => Quinolinate. Quinolinate + 2 H2O + Orthophosphate <=> Iminoaspartate + Glycerone phosphate (R04292, EC 2.5.1.72). Catalysed by quinolinate synthase: nadA (CLAUR_013320).
3. Quinolinate => Nicotinate D-ribonucleotide. Nicotinate D-ribonucleotide + Diphosphate + CO2 <=> Quinolinate + 5-Phospho-alpha-D-ribose 1-diphosphate (R03348, EC 2.4.2.19). Catalysed by nicotinate-nucleotide pyrophosphorylase (carboxylating): nadC (CLAUR_013340).
4. Nicotinate D-ribonucleotide <=> Deamino-NAD+. ATP + Nicotinate D-ribonucleotide <=> Diphosphate + Deamino-NAD+ (R03005, EC 2.7.7.18). Catalysed by nicotinate-nucleotide adenylyltransferase: nadD_2 (CLAUR_011620).
5. Deamino-NAD+ => NAD+. ATP + Deamino-NAD+ + L-Glutamine + H2O <=> AMP + Diphosphate + NAD+ + L-Glutamate (R00257, EC 6.3.5.1). Catalysed by NAD+ synthase (glutamine-hydrolysing): nadE_1 (CLAUR_007450), nadE_2 (CLAUR_012950).

[Further reactions]
- Nicotinate D-ribonucleotide <=> Nicotinate. Nicotinate D-ribonucleotide + Diphosphate + ADP + Orthophosphate <=> Nicotinate + 5-Phospho-alpha-D-ribose 1-diphosphate + ATP + H2O + H+ (R01724, EC 6.3.4.21). Catalysed by nicotinate phosphoribosyltransferase: pncB2 (CLAUR_007470), pncB (CLAUR_013520).
- Nicotinate D-ribonucleotide => Nicotinate D-ribonucleoside. Nicotinate D-ribonucleotide + H2O <=> Nicotinate D-ribonucleoside + Orthophosphate (R03346, EC 3.1.3.5). Catalysed by 2',3'-cyclic-nucleotide 2'-phosphodiesterase / 3'-nucleotidase / 5'-nucleotidase: yfkN (CLAUR_023630).
- Nicotinate D-ribonucleoside <=> Nicotinate. Nicotinate D-ribonucleoside + Orthophosphate <=> Nicotinate + alpha-D-Ribose 1-phosphate + H+ (R02295, EC 2.4.2.1). Catalysed by purine-nucleoside phosphorylase: punA (CLAUR_005930).
- Deamino-NAD+ => Nicotinate D-ribonucleotide. Deamino-NAD+ + H2O <=> AMP + Nicotinate D-ribonucleotide (R03004, EC 3.6.1.22). Catalysed by NAD+ diphosphatase: nudC (CLAUR_031790).
- NAD+ => Nicotinamide D-ribonucleotide. NAD+ + H2O <=> AMP + Nicotinamide D-ribonucleotide (R00103, EC 3.6.1.22). Catalysed by NAD+ diphosphatase: nudC.
- Nicotinamide D-ribonucleotide <=> NAD+. ATP + Nicotinamide D-ribonucleotide <=> Diphosphate + NAD+ (R00137, EC 2.7.7.18). Catalysed by nicotinate-nucleotide adenylyltransferase: nadD_2.
- NAD+ => NADP+. ATP + NAD+ <=> ADP + NADP+ (R00104, EC 2.7.1.23). Catalysed by NAD+ kinase: nadK (CLAUR_005590).
- NAD+ => Nicotinamide. NAD+ + Histone N6-acetyl-L-lysine + H2O <=> Nicotinamide + Histone-L-lysine + O-Acetyl-ADP-ribose + H+ (R10633, EC 2.3.1.286). Catalysed by NAD-dependent protein deacetylase/lipoamidase: cobB (CLAUR_024400).
- NAD+ => Nicotinamide. NAD+ + Protein N6-acetyl-L-lysine + H2O <=> Nicotinamide + Protein lysine + O-Acetyl-ADP-ribose + H+ (R10634, EC 2.3.1.286). Catalysed by NAD-dependent protein deacetylase/lipoamidase: cobB.
- Nicotinamide D-ribonucleotide => Nicotinamide-beta-riboside. Nicotinamide D-ribonucleotide + H2O <=> Nicotinamide-beta-riboside + Orthophosphate (R02323, EC 3.1.3.5). Catalysed by 2',3'-cyclic-nucleotide 2'-phosphodiesterase / 3'-nucleotidase / 5'-nucleotidase: yfkN.
- Nicotinamide-beta-riboside <=> Nicotinamide. Nicotinamide-beta-riboside + Orthophosphate <=> Nicotinamide + alpha-D-Ribose 1-phosphate (R02294, EC 2.4.2.1). Catalysed by purine-nucleoside phosphorylase: punA.

[Modules complete in this genome]
- NAD biosynthesis, aspartate => quinolinate => NAD (M00115)
